One subsystem of SRR9205560.asm1 (Gibbons-Lab/2021_microbiome_course_data), a genome-scale metabolic model of an organism or community that the file does not name: 21 reactions and 28 genes.
The model file names no subsystems; reactions are grouped by the subsystem or pathway that their identifiers have in BiGG, VMH, KEGG or MetaCyc, so a group may be only a fragment of its pathway.

- D-Erythrose 4-phosphate + H2O + Phosphoenolpyruvate -> 2-Dehydro-3-deoxy-D-arabino-heptonate 7-phosphate + Phosphate in the cytosol. 3-deoxy-D-arabino-heptulosonate 7-phosphate synthetase (EC 2.5.1.54), encoded by k141_63_231. Rhea 14717, 14718; KEGG R01826; MetaNetX MNXR97218.
- 2-Dehydro-3-deoxy-D-arabino-heptonate 7-phosphate -> 3-Dehydroquinate + Phosphate in the cytosol. 3-dehydroquinate synthase (EC 4.2.3.4), encoded by k141_106_63 or k141_63_168. Rhea 21968, 21969; KEGG R03083; MetaNetX MNXR97447.
- 3-Dehydroquinate -> 3-Dehydroshikimate + H2O in the cytosol. 3-dehydroquinate dehydratase, irreversible (EC 4.2.1.10), encoded by k141_106_63 or k141_52_237 or k141_96_85. Rhea 21096, 21097; KEGG R03084; MetaNetX MNXR97449.
- 3-Dehydroshikimate + H+ + Nicotinamide adenine dinucleotide phosphate - reduced <-> Nicotinamide adenine dinucleotide phosphate + Shikimate in the cytosol. Shikimate dehydrogenase (EC 1.1.1.25, 1.1.1.282), encoded by k141_106_63 or k141_35_5. Rhea 17737, 17738; KEGG R02413; MetaNetX MNXR104378.
- ATP + Shikimate -> ADP + H+ + Shikimate 5-phosphate in the cytosol. Shikimate kinase (EC 2.7.1.71), encoded by k141_106_63 or k141_125_53 or k141_63_168. Rhea 13121, 13122; KEGG R02412; MetaNetX MNXR104379.
- Phosphoenolpyruvate + Shikimate 5-phosphate <-> 5-O-(1-Carboxyvinyl)-3-phosphoshikimate + Phosphate in the cytosol. 3-phosphoshikimate 1-carboxyvinyltransferase (EC 2.5.1.19), encoded by k141_106_63. Rhea 21256, 21257; KEGG R03460; MetaNetX MNXR103226.
- 5-O-(1-Carboxyvinyl)-3-phosphoshikimate -> Chorismate + Phosphate in the cytosol. Chorismate synthase (EC 4.2.3.5), encoded by k141_61_26. Rhea 21020, 21021; KEGG R01714; MetaNetX MNXR96709.
- Chorismate + L-Glutamine -> Anthranilate + L-Glutamate + H+ + Pyruvate in the cytosol. Anthranilate synthase (EC 4.1.3.27), encoded by k141_137_86 or k141_137_87 or (k141_137_85 and k141_137_87) or (k141_137_86 and k141_137_87). Rhea 21732, 21733; KEGG R00986; MetaNetX MNXR95843.
- Anthranilate + 5-Phospho-alpha-D-ribose 1-diphosphate -> Diphosphate + N-(5-Phospho-D-ribosyl)anthranilate in the cytosol. Anthranilate phosphoribosyltransferase (EC 2.4.2.18), encoded by k141_137_85 or k141_137_86 or k141_137_87. Rhea 11768, 11769; KEGG R01073; MetaNetX MNXR95842.
- N-(5-Phospho-D-ribosyl)anthranilate -> 1-(2-Carboxyphenylamino)-1-deoxy-D-ribulose 5-phosphate in the cytosol. Phosphoribosylanthranilate isomerase (irreversible) (EC 5.3.1.24), encoded by k141_137_83 or k141_137_84 or k141_85_24. Rhea 21540, 21541; KEGG R03509; MetaNetX MNXR103156.
- 1-(2-Carboxyphenylamino)-1-deoxy-D-ribulose 5-phosphate + H+ -> C'-(3-Indolyl)-glycerol 3-phosphate + CO2 + H2O in the cytosol. Indole-3-glycerol-phosphate synthase (EC 4.1.1.48), encoded by k141_137_83 or k141_137_84 or k141_137_86. Rhea 23476, 23477; KEGG R03508; MetaNetX MNXR100814.
- C'-(3-Indolyl)-glycerol 3-phosphate + L-Serine -> Glyceraldehyde 3-phosphate + H2O + L-Tryptophan in the cytosol. Tryptophan synthase (indoleglycerol phosphate) (EC 4.2.1.20), encoded by k141_137_82 or k141_137_88 or (k141_137_82 and k141_137_88) or (k141_137_82 and k141_96_17) or (k141_137_82 and k141_137_88 and k141_96_17). Rhea 10532, 10533; KEGG R02722; MetaNetX MNXR104343.
- H2O + L-Tryptophan <-> Indole + Ammonium + Pyruvate in the cytosol. Tryptophanase (L-tryptophan) (EC 4.1.99.1), encoded by k141_10_56. Rhea 19553, 19554; KEGG R00673; MetaNetX MNXR104941.
- Indole + L-Serine -> H2O + L-Tryptophan in the cytosol. Tryptophan synthase (indole) (EC 4.2.1.122, 4.2.1.20), encoded by k141_137_88 or k141_96_17 or (k141_137_82 and k141_137_88). Rhea 26434, 26435; KEGG R00674; MetaNetX MNXR104946.
- C'-(3-Indolyl)-glycerol 3-phosphate -> Glyceraldehyde 3-phosphate + Indole in the cytosol. Tryptophan synthase (indoleglycerol phosphate) (EC 4.1.2.8, 4.2.1.20), encoded by k141_137_82 or k141_137_88 or (k141_137_82 and k141_137_88). Rhea 14081, 14082; KEGG R02340; MetaNetX MNXR99889.
- 2-Oxoglutarate + L-Phenylalanine <-> L-Glutamate + Phenylpyruvate in the cytosol. Phenylalanine transaminase (EC 2.6.1.1, 2.6.1.5, 2.6.1.57, 2.6.1.9), encoded by k141_107_6 or k141_114_23 or k141_125_24 or k141_125_365 or k141_60_30 or k141_63_230 or k141_85_155 or (k141_125_24 and k141_137_103). Rhea 25152, 25153; KEGG R00694; MetaNetX MNXR126234.
- 2-Oxoglutarate + L-Tyrosine <-> 3-(4-Hydroxyphenyl)pyruvate + L-Glutamate in the cytosol. Tyrosine transaminase (EC 2.6.1.1, 2.6.1.5, 2.6.1.57, 2.6.1.9), encoded by k141_107_6 or k141_125_24 or k141_125_365 or k141_60_30 or k141_63_230 or k141_85_155 or (k141_125_24 and k141_137_103). Rhea 15093, 15094; KEGG R00734; MetaNetX MNXR105000.
- 3-(4-Hydroxyphenyl)pyruvate + L-Glutamate -> 2-Oxoglutarate + L-Tyrosine in the cytosol. Tyrosine transaminase  irreversible (EC 2.6.1.1, 2.6.1.5, 2.6.1.57, 2.6.1.9), encoded by k141_107_6 or k141_114_23 or k141_60_30. Rhea 15093, 15094; KEGG R00734; MetaNetX MNXR105000.
- Chorismate -> Prephenate in the cytosol. Chorismate mutase (EC 5.4.99.5), encoded by k141_63_229 or k141_63_231 or k141_63_232. Rhea 13897, 13898; KEGG R01715; MetaNetX MNXR96708.
- Nicotinamide adenine dinucleotide + Prephenate -> 3-(4-Hydroxyphenyl)pyruvate + CO2 + Nicotinamide adenine dinucleotide - reduced in the cytosol. Prephenate dehydrogenase (EC 1.3.1.12), encoded by k141_63_232. Rhea 13869, 13870; KEGG R01728; MetaNetX MNXR103121.
- H+ + Prephenate -> CO2 + H2O + Phenylpyruvate in the cytosol. Prephenate dehydratase (EC 4.2.1.51, 4.2.1.91), encoded by k141_63_229. Rhea 21648, 21649; KEGG R01373; MetaNetX MNXR126086.

Subsystem: Tyrosine, Tryptophan, and Phenylalanine Metabolism